Styrene degradation in Burkholderia pseudomallei (strain 1106a)
Subsystem of Path2Models BMID000000140628, a genome-scale metabolic model of Burkholderia pseudomallei (strain 1106a). It holds 9 reactions and 24 genes.
The model assigns no subsystems; reactions are grouped by the KEGG pathway of their KEGG reaction, so a group may be only a fragment of its pathway. Arrows are two-way because the pipeline did not curate directions.

1. Homogentisate:oxygen 1,2-oxidoreductase (decyclizing), EC 1.13.11.5
   H(+) + 4-maleylacetoacetate <=> homogentisate + dioxygen  (intracellular)
   Genes: BURPS1106A_3213 or MetaCyc_GHVF_3213_MONOMER

2. Phenylacetaldehyde:NAD+ oxidoreductase, EC 1.2.1.39, 1.2.1.5
   H2O + phenylacetaldehyde + NAD(+) <=> 2 H(+) + NADH(2-) + phenylacetate  (intracellular)
   Genes: BURPS1106A_0057 or BURPS1106A_A1201 or MetaCyc_GHVF_57_MONOMER or MetaCyc_GHVF_5284_MONOMER

3. 2-phenylacetamide amidohydrolase, EC 3.5.1.4
   H(+) + H2O + 2-phenylacetamide <=> H(+) + NH4(+) + phenylacetate  (intracellular)
   Genes: BURPS1106A_1265 or BURPS1106A_2972 or BURPS1106A_A1252 or BURPS1106A_A3121

4. phenylacetonitrile aminohydrolase, EC 3.5.5.1
   2 H2O + phenylacetonitrile <=> NH4(+) + phenylacetate  (intracellular)
   Genes: BURPS1106A_3322

5. R05551, EC 3.5.1.4, 3.5.1.49
   H2O + acrylamide <=> acrylate + NH4(+)  (intracellular)
   Genes: BURPS1106A_1265 or BURPS1106A_2972 or BURPS1106A_A1252 or BURPS1106A_A3121 or MetaCyc_GHVF_3916_MONOMER or MetaCyc_GHVF_5335_MONOMER or MetaCyc_GHVF_7203_MONOMER or MetaCyc_GHVF_1264_MONOMER or MetaCyc_GHVF_2972_MONOMER

6. Acrylonitrile aminohydrolase, EC 3.5.5.1, 3.5.5.5, 3.5.5.7
   H(+) + 2 H2O + acrylonitrile <=> H(+) + acrylate + NH4(+)  (intracellular)

7. acrylamide hydro-lyase, EC 4.2.1.66, 4.2.1.84
   H2O + acrylonitrile <=> acrylamide  (intracellular)

8. 4-Maleylacetoacetate cis-trans-isomerase, EC 5.2.1.2
   4-maleylacetoacetate <=> 4-fumarylacetoacetate(2-)  (intracellular)
   Genes: MetaCyc_GHVF_574_MONOMER

9. 4-fumarylacetoacetate fumarylhydrolase, EC 3.7.1.2
   H2O + 4-fumarylacetoacetate(2-) <=> H(+) + acetoacetate + fumarate(2-)  (intracellular)
   Genes: BURPS1106A_0438 or BURPS1106A_3212 or MetaCyc_GHVF_5167_MONOMER or MetaCyc_GHVF_5492_MONOMER or MetaCyc_GHVF_6955_MONOMER or MetaCyc_GHVF_437_MONOMER or MetaCyc_GHVF_3212_MONOMER

Genes: BURPS1106A_3213, MetaCyc_GHVF_3213_MONOMER, BURPS1106A_0438, BURPS1106A_3212, MetaCyc_GHVF_5167_MONOMER, MetaCyc_GHVF_5492_MONOMER, MetaCyc_GHVF_6955_MONOMER, MetaCyc_GHVF_437_MONOMER, MetaCyc_GHVF_3212_MONOMER, BURPS1106A_0057, BURPS1106A_A1201, MetaCyc_GHVF_57_MONOMER, MetaCyc_GHVF_5284_MONOMER, BURPS1106A_1265, BURPS1106A_2972, BURPS1106A_A1252, BURPS1106A_A3121, BURPS1106A_3322, MetaCyc_GHVF_3916_MONOMER, MetaCyc_GHVF_5335_MONOMER, MetaCyc_GHVF_7203_MONOMER, MetaCyc_GHVF_1264_MONOMER, MetaCyc_GHVF_2972_MONOMER, MetaCyc_GHVF_574_MONOMER